One subsystem of Acinetobacter_baumannii_ATCC_17978_SEED_model (yw595/SEED), a genome-scale metabolic model of Acinetobacter baumannii ATCC 17978: 14 reactions and 19 genes.

1. (S)-malate:NAD+ oxidoreductase, EC 1.1.1.299, 1.1.1.37
   NAD + L-Malate <-> NADH + Oxaloacetate + H+  (cytosol)
   Genes: peg.3130

2. Citrate oxaloacetate-lyase ((pro-3S)-CH2COO- -> acetyl-CoA), EC 2.3.3.3
   H2O + Acetyl-CoA + Oxaloacetate -> CoA + H+ + Citrate  (cytosol)
   Genes: peg.2816

3. citrate hydro-lyase, EC 4.2.1.3
   Citrate <-> Isocitrate  (cytosol)
   Genes: (peg.2237 and peg.2238 and peg.2239) or (peg.558)

4. Isocitrate:NADP+ oxidoreductase (decarboxylating), EC 1.1.1.42
   NADP + Isocitrate <-> NADPH + H+ + Oxalosuccinate  (cytosol)
   Genes: peg.2580 and peg.2582

5. Oxalosuccinate:NADP+ oxidoreductase (decarboxylating), EC 1.1.1.42
   H+ + Oxalosuccinate -> CO2 + 2-Oxoglutarate  (cytosol)
   Genes: peg.2580 and peg.2582

6. 2-Oxoglutarate:Thiamin diphosphate 2-oxidoreductase(decarboxylating, EC 1.2.4.2
   2-Oxoglutarate + TPP + H+ -> CO2 + 3-Carboxy-1-hydroxypropyl-ThPP  (cytosol)
   Genes: peg.2821

7. 3-Carboxy-1-hydroxypropyl-ThPP:lipoamde, EC 1.2.4.2
   Lipoamide + 3-Carboxy-1-hydroxypropyl-ThPP <-> TPP + S-Succinyldihydrolipoamide  (cytosol)
   Genes: peg.2821

8. succinyl-CoA:enzyme N6-(dihydrolipoyl)lysine S-succinyltransferase, EC 2.3.1.61
   Succinyl-CoA + Dihydrolipoamide <-> CoA + S-Succinyldihydrolipoamide  (cytosol)
   Genes: peg.2822

9. isocitrate hydro-lyase, EC 4.2.1.3
   Isocitrate <-> H2O + cis-Aconitate  (cytosol)
   Genes: peg.2237 and peg.2238 and peg.2239

10. citrate hydro-lyase, EC 4.2.1.3
   Citrate <-> H2O + cis-Aconitate  (cytosol)
   Genes: peg.2237 and peg.2238 and peg.2239

11. (S)-Malate:(acceptor) oxidoreductase, EC 1.1.99.16
   FAD + L-Malate <-> Oxaloacetate + FADH2  (cytosol)
   Genes: peg.947

12. (S)-Malate hydro-lyase, EC 4.2.1.2
   L-Malate <-> H2O + Fumarate  (cytosol)
   Genes: (peg.2075) or (peg.480)

13. Succinate:CoA ligase (ADP-forming), EC 6.2.1.5
   ATP + CoA + Succinate <-> ADP + Phosphate + Succinyl-CoA  (cytosol)
   Genes: peg.2824 and peg.2825

14. Dihydrolipoamide:NAD+ oxidoreductase, EC 1.8.1.4
   NAD + Dihydrolipoamide <-> NADH + H+ + Lipoamide  (cytosol)
   Genes: (peg.1786 and peg.1787) or (peg.2823) or (peg.3064)

Genes: peg.2580, peg.2582, peg.2237, peg.2238, peg.2239, peg.558, peg.3130, peg.2075, peg.480, peg.2816, peg.2824, peg.2825, peg.1786, peg.1787, peg.2823, peg.3064, peg.947, peg.2822, peg.2821

Subsystem: TCA Cycle